One subsystem of bin94.mdl (vicru93/Community-scale-metabolic-modelling-in-AD), a genome-scale metabolic model of an organism or community that the file does not name: 7 reactions and 15 genes.
The model file names no subsystems; reactions are grouped by the subsystem or pathway that their identifiers have in BiGG, VMH, KEGG or MetaCyc, so a group may be only a fragment of its pathway.

1. Ethanol:NAD+ oxidoreductase, EC 1.1.1.1, 1.1.1.71
   NAD + Ethanol ⇌ NADH + H+ + Acetaldehyde  (cytosol)
   Genes: bin94.fa_assembly.RAST.CDS.635 and bin94.fa_assembly.RAST.CDS.223_mRNA and bin94.fa_assembly.RAST.CDS.223 and bin94.fa_assembly.RAST.CDS.992_mRNA and bin94.fa_assembly.RAST.CDS.992
   Rhea 25293; KEGG R00754; MetaNetX MNXR95725

2. pyruvate:ferredoxin 2-oxidoreductase (CoA-acetylating), EC 1.2.7.-, 1.2.7.1
   CoA + Pyruvate + 2 Oxidizedferredoxin → CO2 + Acetyl-CoA + H+ + 2 Reducedferredoxin  (cytosol)
   Genes: bin94.fa_assembly.RAST.CDS.1628 or bin94.fa_assembly.RAST.CDS.1629 or (bin94.fa_assembly.RAST.CDS.1630 and bin94.fa_assembly.RAST.CDS.1458)
   KEGG R01196; MetaNetX MNXR103066

3. Acetate:CoA ligase (ADP-forming), EC 6.2.1.13
   ADP + Phosphate + Acetyl-CoA → ATP + CoA + Acetate  (cytosol)
   Genes: bin94.fa_assembly.RAST.CDS.968 and bin94.fa_assembly.RAST.CDS.968_mRNA
   Rhea 15084; KEGG R00229; MetaNetX MNXR106436

4. D-glucose-6-phosphate aldose-ketose-isomerase, EC 5.3.1.9
   D-glucose-6-phosphate → D-fructose-6-phosphate  (cytosol)
   KEGG R00771; MetaNetX MNXR138699

5. D-glyceraldehyde 3-phosphate:NADP+ oxidoreductase, EC 1.2.1.9
   H2O + NADP + Glyceraldehyde3-phosphate → NADPH + 2 H+ + 3-Phosphoglycerate  (cytosol)
   Rhea 14670; KEGG R01058; MetaNetX MNXR106811, MNXR129576

6. pyruvate:thiamin diphosphate acetaldehydetransferase (decarboxylating), EC 2.2.1.6, 4.1.1.1, 1.2.4.1
   Pyruvate + TPP + H+ → CO2 + 2-Hydroxyethyl-ThPP  (cytosol)
   Genes: (bin94.fa_assembly.RAST.CDS.748 and bin94.fa_assembly.RAST.CDS.748_mRNA) or (bin94.fa_assembly.RAST.CDS.747_mRNA and bin94.fa_assembly.RAST.CDS.747)
   KEGG R00014; MetaNetX MNXR102428

7. rxn00544, EC 4.1.1.1
   2-Hydroxyethyl-ThPP → TPP + Acetaldehyde  (cytosol)
   KEGG R00755; MetaNetX MNXR102421

Subsystem: Glycolysis / Gluconeogenesis